A KEGG organism pathway
Organism: Lacibacter sediminis (Prokaryotes > Bacteria > Bacteroidota > Lacibacter) (part 2 of 7)
Derived from the reference map by orthology, which does not show that the pathway is active here.

Reaction sequence 9
(2) alpha-D-Glucose 6-phosphate <=> D-Fructose 6-phosphate (R13199, EC 5.3.1.9). Catalysed by glucose-6-phosphate isomerase: pgi (H4075_14220).
(3) D-Fructose 6-phosphate <=> D-Fructose 1,6-bisphosphate. ATP + D-Fructose 6-phosphate <=> ADP + D-Fructose 1,6-bisphosphate (R00756, EC 2.7.1.11). Catalysed by 6-phosphofructokinase 1: pfkA (H4075_09110); 6-phosphofructokinase 2: H4075_20335.
(4) D-Fructose 1,6-bisphosphate <=> Glycerone phosphate + D-Glyceraldehyde 3-phosphate. Reaction R01068 (fbaA), as in step 7 of reaction sequence 8.
(5) Glycerone phosphate <=> D-Glyceraldehyde 3-phosphate. Reaction R01015 (H4075_10875), as in step 6 of reaction sequence 8.
(6) D-Glyceraldehyde 3-phosphate <=> 3-Phospho-D-glyceroyl phosphate. Reaction R01061 (gap), as in step 5 of reaction sequence 8.
(7) 3-Phospho-D-glyceroyl phosphate <=> 3-Phospho-D-glycerate. Reaction R01512 (H4075_03765), as in step 4 of reaction sequence 8.
(8) 3-Phospho-D-glycerate <=> 2-Phospho-D-glycerate. Reaction R01518 (H4075_17965), as in step 3 of reaction sequence 8.
(9) 2-Phospho-D-glycerate <=> Phosphoenolpyruvate. Reaction R00658 (eno), as in step 2 of reaction sequence 8.
(10) Phosphoenolpyruvate <=> Pyruvate. ATP + Pyruvate <=> ADP + Phosphoenolpyruvate (R00200, EC 2.7.1.40). Catalysed by pyruvate kinase: pyk (H4075_09105).

Reaction sequence 10
(1) D-Glyceraldehyde 3-phosphate + Pyruvate <=> 1-Deoxy-D-xylulose 5-phosphate. Pyruvate + D-Glyceraldehyde 3-phosphate <=> 1-Deoxy-D-xylulose 5-phosphate + CO2 (R05636, EC 2.2.1.7). Catalysed by 1-deoxy-D-xylulose-5-phosphate synthase: H4075_18575.
(2) 1-Deoxy-D-xylulose 5-phosphate <=> 2-C-Methyl-D-erythritol 4-phosphate. 2-C-Methyl-D-erythritol 4-phosphate + NADP+ <=> 1-Deoxy-D-xylulose 5-phosphate + NADPH + H+ (R05688, EC 1.1.1.267). Catalysed by 1-deoxy-D-xylulose-5-phosphate reductoisomerase: H4075_15625.
(3) 2-C-Methyl-D-erythritol 4-phosphate <=> 4-(Cytidine 5'-diphospho)-2-C-methyl-D-erythritol. 2-C-Methyl-D-erythritol 4-phosphate + CTP <=> 4-(Cytidine 5'-diphospho)-2-C-methyl-D-erythritol + Diphosphate (R05633, EC 2.7.7.60). Catalysed by 2-C-methyl-D-erythritol 4-phosphate cytidylyltransferase: H4075_06505.
(4) 4-(Cytidine 5'-diphospho)-2-C-methyl-D-erythritol <=> 2-Phospho-4-(cytidine 5'-diphospho)-2-C-methyl-D-erythritol. 4-(Cytidine 5'-diphospho)-2-C-methyl-D-erythritol + ATP <=> 2-Phospho-4-(cytidine 5'-diphospho)-2-C-methyl-D-erythritol + ADP (R05634, EC 2.7.1.148). Catalysed by 4-diphosphocytidyl-2-C-methyl-D-erythritol kinase: H4075_09780.
(5) 2-Phospho-4-(cytidine 5'-diphospho)-2-C-methyl-D-erythritol <=> 2-C-Methyl-D-erythritol 2,4-cyclodiphosphate. 2-Phospho-4-(cytidine 5'-diphospho)-2-C-methyl-D-erythritol <=> 2-C-Methyl-D-erythritol 2,4-cyclodiphosphate + CMP (R05637, EC 4.6.1.12). Catalysed by 2-C-methyl-D-erythritol 2,4-cyclodiphosphate synthase: H4075_02860.
(6) 2-C-Methyl-D-erythritol 2,4-cyclodiphosphate <=> 1-Hydroxy-2-methyl-2-butenyl 4-diphosphate. 2-C-Methyl-D-erythritol 2,4-cyclodiphosphate + 2 Reduced ferredoxin <=> 1-Hydroxy-2-methyl-2-butenyl 4-diphosphate + H2O + 2 Oxidized ferredoxin (R08689, EC 1.17.7.1). Catalysed by (E)-4-hydroxy-3-methylbut-2-enyl-diphosphate synthase: ispG (H4075_17705). Alternatively: 1-Hydroxy-2-methyl-2-butenyl 4-diphosphate + H2O + Oxidized flavodoxin <=> 2-C-Methyl-D-erythritol 2,4-cyclodiphosphate + Reduced flavodoxin (R10859, EC 1.17.7.3). Catalysed by (E)-4-hydroxy-3-methylbut-2-enyl-diphosphate synthase: ispG.
(7) 1-Hydroxy-2-methyl-2-butenyl 4-diphosphate <=> Isopentenyl diphosphate. 1-Hydroxy-2-methyl-2-butenyl 4-diphosphate + 2 Reduced ferredoxin + 2 H+ <=> Isopentenyl diphosphate + 2 Oxidized ferredoxin + H2O (R05884, EC 1.17.7.4). Catalysed by 4-hydroxy-3-methylbut-2-en-1-yl diphosphate reductase: H4075_06230.
(8) Isopentenyl diphosphate <=> Dimethylallyl diphosphate (R01123, EC 5.3.3.2). Catalysed by isopentenyl-diphosphate Delta-isomerase: idi (H4075_02185).

Reaction sequence 11
(1) L-Aspartate <=> 4-Phospho-L-aspartate. ATP + L-Aspartate <=> ADP + 4-Phospho-L-aspartate (R00480, EC 2.7.2.4). Catalysed by aspartate kinase: H4075_07425, H4075_16490; bifunctional aspartokinase / homoserine dehydrogenase 1: thrA (H4075_11915).
(2) 4-Phospho-L-aspartate <=> L-Aspartate 4-semialdehyde. L-Aspartate 4-semialdehyde + Orthophosphate + NADP+ <=> 4-Phospho-L-aspartate + NADPH + H+ (R02291, EC 1.2.1.11). Catalysed by aspartate-semialdehyde dehydrogenase: H4075_01385.
(3) L-Aspartate 4-semialdehyde <=> (2S,4S)-4-Hydroxy-2,3,4,5-tetrahydrodipicolinate. L-Aspartate 4-semialdehyde + Pyruvate <=> (2S,4S)-4-Hydroxy-2,3,4,5-tetrahydrodipicolinate + H2O (R10147, EC 4.3.3.7). Catalysed by 4-hydroxy-tetrahydrodipicolinate synthase: H4075_05695, H4075_06185.
(4) (2S,4S)-4-Hydroxy-2,3,4,5-tetrahydrodipicolinate <=> 2,3,4,5-Tetrahydrodipicolinate. 2,3,4,5-Tetrahydrodipicolinate + NAD+ + H2O <=> (2S,4S)-4-Hydroxy-2,3,4,5-tetrahydrodipicolinate + NADH + H+ (R04198, EC 1.17.1.8). Catalysed by 4-hydroxy-tetrahydrodipicolinate reductase: dapB (H4075_04385). Alternatively: 2,3,4,5-Tetrahydrodipicolinate + NADP+ + H2O <=> (2S,4S)-4-Hydroxy-2,3,4,5-tetrahydrodipicolinate + NADPH + H+ (R04199, EC 1.17.1.8). Catalysed by 4-hydroxy-tetrahydrodipicolinate reductase: dapB.
(5) 2,3,4,5-Tetrahydrodipicolinate <=> LL-2,6-Diaminoheptanedioate. LL-2,6-Diaminoheptanedioate + 2-Oxoglutarate <=> 2,3,4,5-Tetrahydrodipicolinate + L-Glutamate + H2O (R07613, EC 2.6.1.83). Catalysed by LL-diaminopimelate aminotransferase: H4075_16430.
(6) LL-2,6-Diaminoheptanedioate <=> meso-2,6-Diaminoheptanedioate (R02735, EC 5.1.1.7). Catalysed by diaminopimelate epimerase: H4075_08950.
(7) meso-2,6-Diaminoheptanedioate <=> L-Lysine. meso-2,6-Diaminoheptanedioate <=> L-Lysine + CO2 (R00451, EC 4.1.1.20). Catalysed by diaminopimelate decarboxylase: lysA (H4075_03680).

Reaction sequence 12
(1) ADP <=> dADP. dADP + Thioredoxin disulfide + H2O <=> Thioredoxin + ADP (R02017, EC 1.17.4.1). Catalysed by ribonucleoside-diphosphate reductase alpha chain: H4075_13320, H4075_18540; ribonucleoside-diphosphate reductase beta chain: H4075_13315.
(2) dADP <=> dATP. ATP + dADP <=> ADP + dATP (R01137, EC 2.7.4.6). Catalysed by nucleoside-diphosphate kinase: H4075_09375.
(3) New starting compound: GDP <=> dGDP. dGDP + Thioredoxin disulfide + H2O <=> GDP + Thioredoxin (R02019, EC 1.17.4.1). Catalysed by ribonucleoside-diphosphate reductase alpha chain: H4075_13320, H4075_18540; ribonucleoside-diphosphate reductase beta chain: H4075_13315.
(4) dGDP <=> dGTP. ATP + dGDP <=> ADP + dGTP (R01857, EC 2.7.4.6). Catalysed by nucleoside-diphosphate kinase: H4075_09375.
(5) New starting compound: CDP <=> dCDP. dCDP + Thioredoxin disulfide + H2O <=> Thioredoxin + CDP (R02024, EC 1.17.4.1). Catalysed by ribonucleoside-diphosphate reductase alpha chain: H4075_13320, H4075_18540; ribonucleoside-diphosphate reductase beta chain: H4075_13315.
(6) dCDP <=> dCTP. ATP + dCDP <=> ADP + dCTP (R02326, EC 2.7.4.6). Catalysed by nucleoside-diphosphate kinase: H4075_09375.
(7) New starting compound: UDP <=> dUDP. dUDP + Thioredoxin disulfide + H2O <=> Thioredoxin + UDP (R02018, EC 1.17.4.1). Catalysed by ribonucleoside-diphosphate reductase alpha chain: H4075_13320, H4075_18540; ribonucleoside-diphosphate reductase beta chain: H4075_13315.
(8) dUDP <=> dUTP. ATP + dUDP <=> ADP + dUTP (R02331, EC 2.7.4.6). Catalysed by nucleoside-diphosphate kinase: H4075_09375.

Reaction sequence 13
(1) Chorismate <=> Anthranilate. Chorismate + Ammonia <=> Anthranilate + Pyruvate + H2O (R00985, EC 4.1.3.27). Catalysed by anthranilate synthase component I: H4075_10300; anthranilate synthase component II: H4075_10305. Alternatively: Chorismate + L-Glutamine <=> Anthranilate + Pyruvate + L-Glutamate (R00986, EC 4.1.3.27). Catalysed by anthranilate synthase component I: H4075_10300; anthranilate synthase component II: H4075_10305.
(2) Anthranilate <=> N-(5-Phospho-D-ribosyl)anthranilate. N-(5-Phospho-D-ribosyl)anthranilate + Diphosphate <=> Anthranilate + 5-Phospho-alpha-D-ribose 1-diphosphate (R01073, EC 2.4.2.18). Catalysed by anthranilate phosphoribosyltransferase: trpD (H4075_10310).
(3) N-(5-Phospho-D-ribosyl)anthranilate <=> 1-(2-Carboxyphenylamino)-1-deoxy-D-ribulose 5-phosphate (R03509, EC 5.3.1.24). Catalysed by phosphoribosylanthranilate isomerase: H4075_10320, H4075_10325.
(4) 1-(2-Carboxyphenylamino)-1-deoxy-D-ribulose 5-phosphate <=> Indoleglycerol phosphate. 1-(2-Carboxyphenylamino)-1-deoxy-D-ribulose 5-phosphate <=> Indoleglycerol phosphate + CO2 + H2O (R03508, EC 4.1.1.48). Catalysed by indole-3-glycerol phosphate synthase: trpC (H4075_10315).
(5) Indoleglycerol phosphate <=> L-Tryptophan. L-Serine + Indoleglycerol phosphate <=> L-Tryptophan + D-Glyceraldehyde 3-phosphate + H2O (R02722, EC 4.2.1.20). Catalysed by tryptophan synthase alpha chain: H4075_10345; tryptophan synthase beta chain: trpB (H4075_10335).

Reaction sequence 14
(1) L-Aspartate <=> 4-Phospho-L-aspartate. Reaction R00480 (H4075_07425, H4075_16490, thrA), as in step 1 of reaction sequence 11.
(2) 4-Phospho-L-aspartate <=> L-Aspartate 4-semialdehyde. Reaction R02291 (H4075_01385), as in step 2 of reaction sequence 11.
(3) L-Aspartate 4-semialdehyde <=> L-Homoserine. L-Homoserine + NAD+ <=> L-Aspartate 4-semialdehyde + NADH + H+ (R01773, EC 1.1.1.3). Catalysed by homoserine dehydrogenase: H4075_06025; bifunctional aspartokinase / homoserine dehydrogenase 1: thrA. Alternatively: L-Homoserine + NADP+ <=> L-Aspartate 4-semialdehyde + NADPH + H+ (R01775, EC 1.1.1.3). Catalysed by homoserine dehydrogenase: H4075_06025; bifunctional aspartokinase / homoserine dehydrogenase 1: thrA.
(4) L-Homoserine <=> O-Phospho-L-homoserine. ATP + L-Homoserine <=> ADP + O-Phospho-L-homoserine (R01771, EC 2.7.1.39). Catalysed by homoserine kinase: H4075_11920.
(5) O-Phospho-L-homoserine <=> L-Threonine. O-Phospho-L-homoserine + H2O <=> L-Threonine + Orthophosphate (R01466, EC 4.2.3.1). Catalysed by threonine synthase: thrC (H4075_11925).

Reaction sequence 15 (genes listed for only part of it)
(1) Geranylgeranyl diphosphate <=> Prephytoene diphosphate. 2 Geranylgeranyl diphosphate <=> Diphosphate + Prephytoene diphosphate (R02065, EC 2.5.1.32). Catalysed by 15-cis-phytoene synthase: H4075_02180.
(2) Prephytoene diphosphate <=> 15-cis-Phytoene. Prephytoene diphosphate <=> Diphosphate + 15-cis-Phytoene (R04218, EC 2.5.1.32). Catalysed by 15-cis-phytoene synthase: H4075_02180.
(3) 15-cis-Phytoene <=> 15,9'-dicis-Phytofluene. Reaction R09653. No gene is listed for this step.
(4) 15,9'-dicis-Phytofluene <=> 9,15,9'-tricis-zeta-Carotene. Reaction R09654. No gene is listed for this step.
(5) 9,15,9'-tricis-zeta-Carotene <=> 9,9'-dicis-zeta-Carotene. Reaction R09655. No gene is listed for this step.
(6) 9,9'-dicis-zeta-Carotene <=> 7,9,9'-tricis-Neurosporene. Reaction R09656. No gene is listed for this step.
(7) 7,9,9'-tricis-Neurosporene <=> 7,9,7',9'-tetracis-Lycopene. Reaction R09658. No gene is listed for this step.
(8) 7,9,7',9'-tetracis-Lycopene <=> Lycopene. Reaction R07512. No gene is listed for this step.
(9) From the product of step 2: 15-cis-Phytoene <=> all-trans-Phytofluene. 15-cis-Phytoene + Acceptor <=> all-trans-Phytofluene + Reduced acceptor (R09692, EC 1.3.99.28, 1.3.99.29, 1.3.99.31). Catalysed by phytoene desaturase: crtI (H4075_02175).
(10) all-trans-Phytofluene <=> all-trans-zeta-Carotene. all-trans-Phytofluene + Acceptor <=> all-trans-zeta-Carotene + Reduced acceptor (R04787, EC 1.3.99.28, 1.3.99.29, 1.3.99.31). Catalysed by phytoene desaturase: crtI.
(11) all-trans-zeta-Carotene <=> all-trans-Neurosporene. all-trans-zeta-Carotene + Reduced acceptor + Oxygen <=> all-trans-Neurosporene + 2 H2O + Acceptor (R04798, EC 1.3.99.26, 1.3.99.28, 1.3.99.31). Catalysed by phytoene desaturase: crtI.
(12) all-trans-Neurosporene <=> Lycopene. all-trans-Neurosporene + Reduced acceptor + Oxygen <=> Lycopene + Acceptor + 2 H2O (R04800, EC 1.3.99.26, 1.3.99.31). Catalysed by phytoene desaturase: crtI.

Reaction sequence 16
(1) Chorismate <=> 3-[(1-Carboxyvinyl)oxy]benzoate. Chorismate <=> 3-[(1-Carboxyvinyl)oxy]benzoate + H2O (R10666, EC 4.2.1.151). Catalysed by chorismate dehydratase: H4075_08855.
(2) 3-[(1-Carboxyvinyl)oxy]benzoate <=> 6-Amino-6-deoxyfutalosine. S-Adenosyl-L-methionine + 3-[(1-Carboxyvinyl)oxy]benzoate + H2O <=> 6-Amino-6-deoxyfutalosine + L-Methionine + HCO3- (R10667, EC 2.5.1.120). Catalysed by aminodeoxyfutalosine synthase: mqnE (H4075_09750).
(3) 6-Amino-6-deoxyfutalosine <=> Futalosine. 6-Amino-6-deoxyfutalosine + H2O <=> Futalosine + Ammonia (R10695, EC 3.5.4.40). Catalysed by aminodeoxyfutalosine deaminase: H4075_18930.
(4) Futalosine <=> Dehypoxanthine futalosine. Futalosine + H2O <=> Dehypoxanthine futalosine + Hypoxanthine (R08587, EC 3.2.2.26). Catalysed by futalosine hydrolase: mqnB (H4075_04065).
(5) Dehypoxanthine futalosine <=> Cyclic dehypoxanthine futalosine. Dehypoxanthine futalosine + S-Adenosyl-L-methionine <=> Cyclic dehypoxanthine futalosine + 5'-Deoxyadenosine + L-Methionine (R08588, EC 1.21.98.1). Catalysed by cyclic dehypoxanthinyl futalosine synthase: mqnC (H4075_21390).
(6) Cyclic dehypoxanthine futalosine <=> 1,4-Dihydroxy-6-naphthoate. Cyclic dehypoxanthine futalosine <=> 1,4-Dihydroxy-6-naphthoate + Glycerone (R08589, EC 4.1.99.29). Catalysed by 5,8-dihydroxy-2-naphthoate synthase: H4075_04060.

Reaction sequence 17
(1) IMP <=> Xanthosine 5'-phosphate. IMP + NAD+ + H2O <=> Xanthosine 5'-phosphate + NADH + H+ (R01130, EC 1.1.1.205). Catalysed by IMP dehydrogenase: guaB (H4075_06135).
(2) Xanthosine 5'-phosphate <=> GMP. ATP + Xanthosine 5'-phosphate + Ammonia <=> AMP + Diphosphate + GMP (R01230, EC 6.3.5.2). Catalysed by GMP synthase (glutamine-hydrolysing): guaA (H4075_14890). Alternatively: ATP + Xanthosine 5'-phosphate + L-Glutamine + H2O <=> AMP + Diphosphate + GMP + L-Glutamate (R01231, EC 6.3.5.2). Catalysed by GMP synthase (glutamine-hydrolysing): guaA.
(3) GMP <=> GDP. ATP + GMP <=> ADP + GDP (R00332, EC 2.7.4.8). Catalysed by guanylate kinase: gmk (H4075_00570).
(4) GDP <=> GTP. ATP + GDP <=> ADP + GTP (R00330, EC 2.7.4.6). Catalysed by nucleoside-diphosphate kinase: H4075_09375.

Reaction sequence 18
(1) UMP <=> UDP. ATP + UMP <=> ADP + UDP (R00158, EC 2.7.4.22). Catalysed by uridylate kinase: H4075_02245.
(2) UDP <=> UTP. ATP + UDP <=> ADP + UTP (R00156, EC 2.7.4.6). Catalysed by nucleoside-diphosphate kinase: H4075_09375.
(3) UTP <=> CTP. ATP + UTP + Ammonia <=> ADP + Orthophosphate + CTP (R00571, EC 6.3.4.2). Catalysed by CTP synthase: H4075_14440. Alternatively: ATP + UTP + L-Glutamine + H2O <=> ADP + Orthophosphate + CTP + L-Glutamate (R00573, EC 6.3.4.2). Catalysed by CTP synthase: H4075_14440.
(4) CTP <=> CDP. ATP + CDP <=> ADP + CTP (R00570, EC 2.7.4.6). Catalysed by nucleoside-diphosphate kinase: H4075_09375.

Reaction sequence 19
(1) L-Aspartate <=> Iminoaspartate. L-Aspartate + Oxygen <=> Iminoaspartate + Hydrogen peroxide (R00481, EC 1.4.3.16). Catalysed by L-aspartate oxidase: nadB (H4075_17675).
(2) Iminoaspartate <=> Quinolinate. Quinolinate + 2 H2O + Orthophosphate <=> Iminoaspartate + Glycerone phosphate (R04292, EC 2.5.1.72). Catalysed by quinolinate synthase: nadA (H4075_00070).
(3) Quinolinate <=> Nicotinate D-ribonucleotide. Nicotinate D-ribonucleotide + Diphosphate + CO2 <=> Quinolinate + 5-Phospho-alpha-D-ribose 1-diphosphate (R03348, EC 2.4.2.19). Catalysed by nicotinate-nucleotide pyrophosphorylase (carboxylating): nadC (H4075_17955).
(4) Nicotinate D-ribonucleotide <=> Deamino-NAD+. ATP + Nicotinate D-ribonucleotide <=> Diphosphate + Deamino-NAD+ (R03005, EC 2.7.7.18). Catalysed by nicotinate-nucleotide adenylyltransferase: H4075_00210.
(5) Deamino-NAD+ <=> NAD+. ATP + Deamino-NAD+ + L-Glutamine + H2O <=> AMP + Diphosphate + NAD+ + L-Glutamate (R00257, EC 6.3.5.1). Catalysed by NAD+ synthase (glutamine-hydrolysing): H4075_17920.

Reaction sequence 20
(1) D-Fructose 6-phosphate + D-Glyceraldehyde 3-phosphate <=> D-Erythrose 4-phosphate + D-Xylulose 5-phosphate (R01067, EC 2.2.1.1). Catalysed by transketolase: H4075_02575, H4075_05660, H4075_05665, H4075_18620.
(2) D-Erythrose 4-phosphate + D-Fructose 6-phosphate <=> Sedoheptulose 7-phosphate + D-Glyceraldehyde 3-phosphate. Sedoheptulose 7-phosphate + D-Glyceraldehyde 3-phosphate <=> D-Erythrose 4-phosphate + D-Fructose 6-phosphate (R08575, EC 2.2.1.2). Catalysed by transaldolase: fsa (H4075_12765).
(3) Sedoheptulose 7-phosphate + D-Glyceraldehyde 3-phosphate <=> D-Ribose 5-phosphate + D-Xylulose 5-phosphate (R01641, EC 2.2.1.1). Catalysed by transketolase: H4075_02575, H4075_05660, H4075_05665, H4075_18620.
(4) D-Xylulose 5-phosphate <=> D-Ribulose 5-phosphate. D-Ribulose 5-phosphate <=> D-Xylulose 5-phosphate (R01529, EC 5.1.3.1). Catalysed by ribulose-phosphate 3-epimerase: H4075_04490.
(5) D-Ribulose 5-phosphate <=> D-Ribose 5-phosphate. D-Ribose 5-phosphate <=> D-Ribulose 5-phosphate (R01056, EC 5.3.1.6). Catalysed by ribose 5-phosphate isomerase B: rpiB (H4075_00550).

Reaction sequence 21
(1) Pantothenate <=> D-4'-Phosphopantothenate. ATP + Pantothenate <=> ADP + D-4'-Phosphopantothenate (R03018, EC 2.7.1.33). Catalysed by type III pantothenate kinase: H4075_20210.
(2) D-4'-Phosphopantothenate <=> (R)-4'-Phosphopantothenoyl-L-cysteine. CTP + D-4'-Phosphopantothenate + L-Cysteine <=> CMP + Diphosphate + (R)-4'-Phosphopantothenoyl-L-cysteine (R04231, EC 6.3.2.5). Catalysed by phosphopantothenoylcysteine decarboxylase / phosphopantothenate---cysteine ligase: coaBC (H4075_04000), H4075_15585.
(3) (R)-4'-Phosphopantothenoyl-L-cysteine <=> Pantetheine 4'-phosphate. (R)-4'-Phosphopantothenoyl-L-cysteine <=> Pantetheine 4'-phosphate + CO2 (R03269, EC 4.1.1.36). Catalysed by phosphopantothenoylcysteine decarboxylase / phosphopantothenate---cysteine ligase: coaBC, H4075_15585.
(4) Pantetheine 4'-phosphate <=> Dephospho-CoA. ATP + Pantetheine 4'-phosphate <=> Diphosphate + Dephospho-CoA (R03035, EC 2.7.7.3). Catalysed by pantetheine-phosphate adenylyltransferase: coaD (H4075_09155).
(5) Dephospho-CoA <=> CoA. ATP + Dephospho-CoA <=> ADP + CoA (R00130, EC 2.7.1.24). Catalysed by dephospho-CoA kinase: H4075_15845.

Reaction sequence 22
(1) D-Galacturonate <=> D-Tagaturonate (R01983, EC 5.3.1.12). Catalysed by glucuronate isomerase: uxaC (H4075_19695).
(2) D-Tagaturonate <=> D-Altronate. D-Altronate + NAD+ <=> D-Tagaturonate + NADH + H+ (R02555, EC 1.1.1.58). Catalysed by tagaturonate reductase: H4075_19690.
(3) D-Altronate <=> 2-Dehydro-3-deoxy-D-gluconate. D-Altronate <=> 2-Dehydro-3-deoxy-D-gluconate + H2O (R01540, EC 4.2.1.7). Catalysed by altronate hydrolase: H4075_11665.
(4) 2-Dehydro-3-deoxy-D-gluconate <=> 2-Dehydro-3-deoxy-6-phospho-D-gluconate. ATP + 2-Dehydro-3-deoxy-D-gluconate <=> ADP + 2-Dehydro-3-deoxy-6-phospho-D-gluconate (R01541, EC 2.7.1.45). Catalysed by 2-dehydro-3-deoxygluconokinase: H4075_19710, H4075_19715.
(5) 2-Dehydro-3-deoxy-6-phospho-D-gluconate <=> Pyruvate + D-Glyceraldehyde 3-phosphate. 2-Dehydro-3-deoxy-6-phospho-D-gluconate <=> D-Glyceraldehyde 3-phosphate + Pyruvate (R05605, EC 4.1.2.14). Catalysed by 2-dehydro-3-deoxyphosphogluconate aldolase / (4S)-4-hydroxy-2-oxoglutarate aldolase: H4075_19725.

Reaction sequence 23
(1) IMP <=> N6-(1,2-Dicarboxyethyl)-AMP. GTP + IMP + L-Aspartate <=> GDP + Orthophosphate + N6-(1,2-Dicarboxyethyl)-AMP (R01135, EC 6.3.4.4). Catalysed by adenylosuccinate synthase: H4075_17240.
(2) N6-(1,2-Dicarboxyethyl)-AMP <=> AMP. N6-(1,2-Dicarboxyethyl)-AMP <=> Fumarate + AMP (R01083, EC 4.3.2.2). Catalysed by adenylosuccinate lyase: purB.
(3) AMP <=> ADP. ATP + AMP <=> 2 ADP (R00127, EC 2.7.4.3). Catalysed by adenylate kinase: H4075_18285.
(4) ADP <=> ATP. ATP + NDP <=> ADP + Nucleoside triphosphate (R00331, EC 2.7.4.6). Catalysed by nucleoside-diphosphate kinase: H4075_09375.

Reaction sequence 24
(1) L-Arginine <=> Agmatine. L-Arginine <=> Agmatine + CO2 (R00566, EC 4.1.1.19). Catalysed by arginine decarboxylase: H4075_13215.
(2) Agmatine <=> Putrescine. Agmatine + H2O <=> Putrescine + Urea (R01157, EC 3.5.3.11). Catalysed by agmatinase: H4075_12265.
(3) New starting compound: S-Adenosyl-L-methionine <=> S-Adenosylmethioninamine. S-Adenosyl-L-methionine + H+ <=> S-Adenosylmethioninamine + CO2 (R00178, EC 4.1.1.50). Catalysed by S-adenosylmethionine decarboxylase: speD (H4075_20040).
(4) S-Adenosylmethioninamine + Putrescine <=> Spermidine. S-Adenosylmethioninamine + Putrescine <=> 5'-Methylthioadenosine + Spermidine (R01920, EC 2.5.1.16). Catalysed by spermidine synthase: H4075_20020.

Reaction sequence 25
(1) D-Ribulose 5-phosphate <=> D-Arabinose 5-phosphate. D-Arabinose 5-phosphate <=> D-Ribulose 5-phosphate (R01530, EC 5.3.1.13). Catalysed by arabinose-5-phosphate isomerase: H4075_20160.
(2) D-Arabinose 5-phosphate <=> 3-Deoxy-D-manno-octulosonate 8-phosphate. 3-Deoxy-D-manno-octulosonate 8-phosphate + Orthophosphate <=> Phosphoenolpyruvate + D-Arabinose 5-phosphate + H2O (R03254, EC 2.5.1.55). Catalysed by 2-dehydro-3-deoxyphosphooctonate aldolase (KDO 8-P synthase): kdsA (H4075_04245).
(3) 3-Deoxy-D-manno-octulosonate 8-phosphate <=> 3-Deoxy-D-manno-octulosonate. 3-Deoxy-D-manno-octulosonate 8-phosphate + H2O <=> 3-Deoxy-D-manno-octulosonate + Orthophosphate (R03350, EC 3.1.3.45). Catalysed by 3-deoxy-D-manno-octulosonate 8-phosphate phosphatase (KDO 8-P phosphatase): H4075_13140.
(4) 3-Deoxy-D-manno-octulosonate <=> CMP-3-deoxy-D-manno-octulosonate. CTP + 3-Deoxy-D-manno-octulosonate <=> Diphosphate + CMP-3-deoxy-D-manno-octulosonate (R03351, EC 2.7.7.38). Catalysed by 3-deoxy-manno-octulosonate cytidylyltransferase (CMP-KDO synthetase): kdsB (H4075_00065).

Reaction sequence 26 (genes listed for only part of it)
(1) L-Histidine <=> Urocanate. L-Histidine <=> Urocanate + Ammonia (R01168, EC 4.3.1.3). Catalysed by histidine ammonia-lyase: hutH (H4075_14040).
(2) Urocanate <=> 4-Imidazolone-5-propanoate. 4-Imidazolone-5-propanoate <=> Urocanate + H2O (R02914, EC 4.2.1.49). Catalysed by urocanate hydratase: hutU (H4075_14035).
(3) 4-Imidazolone-5-propanoate <=> N-Formimino-L-glutamate. 4-Imidazolone-5-propanoate + H2O <=> N-Formimino-L-glutamate (R02288, EC 3.5.2.7). Catalysed by imidazolonepropionase: H4075_09185.
(4) N-Formimino-L-glutamate <=> N-Formyl-L-glutamate. Reaction R02286. No gene is listed for this step.
(5) N-Formyl-L-glutamate <=> L-Glutamate. Reaction R00525. No gene is listed for this step.
- Alternative to steps 4-5: N-Formimino-L-glutamate <=> L-Glutamate. N-Formimino-L-glutamate + H2O <=> L-Glutamate + Formamide (R02285, EC 3.5.3.8). Catalysed by formiminoglutamase: H4075_09190, H4075_20740.

Reaction sequence 27
(1) Sulfate <=> Adenylyl sulfate. ATP + Sulfate <=> Diphosphate + Adenylyl sulfate (R00529, EC 2.7.7.4). Catalysed by sulfate adenylyltransferase subunit 1: H4075_06040; sulfate adenylyltransferase subunit 2: cysD (H4075_06035).
(2) Adenylyl sulfate <=> 3'-Phosphoadenylyl sulfate. ATP + Adenylyl sulfate <=> ADP + 3'-Phosphoadenylyl sulfate (R00509, EC 2.7.1.25). Catalysed by adenylylsulfate kinase: cysC (H4075_18205).
(3) 3'-Phosphoadenylyl sulfate <=> Sulfite. Thioredoxin + 3'-Phosphoadenylyl sulfate <=> Thioredoxin disulfide + Sulfite + Adenosine 3',5'-bisphosphate (R02021, EC 1.8.4.8). Catalysed by phosphoadenosine phosphosulfate reductase: H4075_06030.
(4) Sulfite <=> Hydrogen sulfide. Hydrogen sulfide + 3 NADP+ + 3 H2O <=> Sulfite + 3 NADPH + 3 H+ (R00858, EC 1.8.1.2). Catalysed by sulfite reductase (NADPH) flavoprotein alpha-component: H4075_06050; sulfite reductase (NADPH) hemoprotein beta-component: cysI (H4075_06055).

Reaction sequence 28
(1) Pyruvate <=> (R)-2-Methylmalate. Acetyl-CoA + Pyruvate + H2O <=> (R)-2-Methylmalate + CoA (R07399, EC 2.3.3.21). Catalysed by (R)-citramalate synthase: H4075_05915.
(2) (R)-2-Methylmalate <=> 2-Methylmaleate. (R)-2-Methylmalate <=> 2-Methylmaleate + H2O (R03896, EC 4.2.1.35). Catalysed by 3-isopropylmalate/(R)-2-methylmalate dehydratase large subunit: leuC (H4075_05905); 3-isopropylmalate/(R)-2-methylmalate dehydratase small subunit: leuD (H4075_05910).
(3) 2-Methylmaleate <=> D-erythro-3-Methylmalate. 2-Methylmaleate + H2O <=> D-erythro-3-Methylmalate (R03898, EC 4.2.1.35). Catalysed by 3-isopropylmalate/(R)-2-methylmalate dehydratase large subunit: leuC; 3-isopropylmalate/(R)-2-methylmalate dehydratase small subunit: leuD.
(4) D-erythro-3-Methylmalate <=> 2-Oxobutanoate. 2-Oxobutanoate + CO2 + NADH + H+ <=> D-erythro-3-Methylmalate + NAD+ (R00994, EC 1.1.1.85). Catalysed by 3-isopropylmalate dehydrogenase: leuB (H4075_05920), leuB (H4075_15190).

Reaction sequence 29
(1) Glycine + Lipoylprotein <=> [Protein]-S8-aminomethyldihydrolipoyllysine + CO2 (R03425, EC 1.4.4.2). Catalysed by glycine cleavage system P protein (glycine dehydrogenase): gcvP (H4075_07780).
(2) [Protein]-S8-aminomethyldihydrolipoyllysine + Tetrahydrofolate <=> Dihydrolipoylprotein + 5,10-Methylenetetrahydrofolate + Ammonia (R04125, EC 2.1.2.10). Catalysed by glycine cleavage system T protein (aminomethyltransferase): gcvT (H4075_00015).
(3) Dihydrolipoylprotein <=> Lipoylprotein. Dihydrolipoylprotein + NAD+ <=> Lipoylprotein + NADH + H+ (R03815, EC 1.8.1.4). Catalysed by dihydrolipoyl dehydrogenase: lpdA.
(4) From the substrate of step 2: Glycine + Tetrahydrofolate <=> Ammonia + 5,10-Methylenetetrahydrofolate. Glycine + Tetrahydrofolate + NAD+ <=> 5,10-Methylenetetrahydrofolate + Ammonia + CO2 + NADH + H+ (R01221, EC 1.4.1.27). Catalysed by glycine cleavage system P protein (glycine dehydrogenase): gcvP; dihydrolipoyl dehydrogenase: lpdA; glycine cleavage system T protein (aminomethyltransferase): gcvT; glycine cleavage system H protein: H4075_00780, gcvH (H4075_18905).

Reaction sequence 30
(1) D-Galactose <=> alpha-D-Galactose (R10619, EC 5.1.3.3). Catalysed by aldose 1-epimerase: H4075_11320.
(2) alpha-D-Galactose <=> alpha-D-Galactose 1-phosphate. ATP + alpha-D-Galactose <=> ADP + alpha-D-Galactose 1-phosphate (R01092, EC 2.7.1.6). Catalysed by galactokinase: galK (H4075_10105).
(3) alpha-D-Galactose 1-phosphate + UDP-glucose <=> UDP-alpha-D-galactose + D-Glucose 1-phosphate. UDP-glucose + alpha-D-Galactose 1-phosphate <=> D-Glucose 1-phosphate + UDP-alpha-D-galactose (R00955, EC 2.7.7.12). Catalysed by UDPglucose--hexose-1-phosphate uridylyltransferase: H4075_10110.
(4) UDP-alpha-D-galactose <=> UDP-glucose. UDP-glucose <=> UDP-alpha-D-galactose (R00291, EC 5.1.3.2). Catalysed by UDP-glucose 4-epimerase: galE (H4075_02580).

Reaction sequence 31
(1) 3-Methyl-2-oxobutanoic acid + Acetyl-CoA <=> alpha-Isopropylmalate. alpha-Isopropylmalate + CoA <=> Acetyl-CoA + 3-Methyl-2-oxobutanoic acid + H2O (R01213, EC 2.3.3.13). Catalysed by 2-isopropylmalate synthase: H4075_15195.
(2) alpha-Isopropylmalate => (2R,3S)-3-Isopropylmalate. alpha-Isopropylmalate <=> 2-Isopropylmaleate + H2O (R03968, EC 4.2.1.33). Catalysed by 3-isopropylmalate/(R)-2-methylmalate dehydratase large subunit: leuC; 3-isopropylmalate/(R)-2-methylmalate dehydratase small subunit: leuD. Then: (2R,3S)-3-Isopropylmalate <=> 2-Isopropylmaleate + H2O (R04001, EC 4.2.1.33). Catalysed by 3-isopropylmalate/(R)-2-methylmalate dehydratase large subunit: leuC; 3-isopropylmalate/(R)-2-methylmalate dehydratase small subunit: leuD.
(3) (2R,3S)-3-Isopropylmalate <=> 4-Methyl-2-oxopentanoate. (2R,3S)-3-Isopropylmalate + NAD+ <=> (2S)-2-Isopropyl-3-oxosuccinate + NADH + H+ (R04426, EC 1.1.1.85). Catalysed by 3-isopropylmalate dehydrogenase: leuB. Then: 4-Methyl-2-oxopentanoate + CO2 <=> (2S)-2-Isopropyl-3-oxosuccinate (R01652). Non-enzymatic.

Reaction sequence 32 (genes listed for only part of it)
(1) Acetyl-CoA <=> Malonyl-CoA. ATP + Acetyl-CoA + HCO3- <=> ADP + Orthophosphate + Malonyl-CoA (R00742, EC 6.4.1.2). Catalysed by acetyl-CoA carboxylase, biotin carboxylase subunit: accC (H4075_14475); acetyl-CoA carboxylase carboxyl transferase subunit alpha: H4075_06180; acetyl-CoA carboxylase carboxyl transferase subunit beta: H4075_11855; acetyl-CoA carboxylase biotin carboxyl carrier protein: accB (H4075_14480).
(2) Malonyl-CoA <=> Malonyl-[acyl-carrier protein]. Malonyl-CoA + Acyl-carrier protein <=> CoA + Malonyl-[acyl-carrier protein] (R01626, EC 2.3.1.39). Catalysed by [acyl-carrier-protein] S-malonyltransferase: fabD (H4075_04085).
(3) From the substrate of step 1: Acetyl-CoA <=> Acetyl-[acyl-carrier protein]. Reaction R01624. No gene is listed for this step.
(4) Acetyl-[acyl-carrier protein] + Malonyl-[acyl-carrier protein] <=> Acetoacetyl-[acp]. Reaction R04355 (fabF), as in step 1 of reaction sequence 1.
- Alternative to steps 3-4: Acetyl-CoA + Malonyl-[acyl-carrier protein] <=> Acetoacetyl-[acp]. Acetyl-CoA + Malonyl-[acyl-carrier protein] <=> Acetoacetyl-[acp] + CoA + CO2 (R10707, EC 2.3.1.180). Catalysed by 3-oxoacyl-[acyl-carrier-protein] synthase III: H4075_04125, H4075_13540, H4075_18215, H4075_20555.

Reaction sequence 33
(1) Pyruvate + Thiamin diphosphate => 2-(alpha-Hydroxyethyl)thiamine diphosphate. Pyruvate + Thiamin diphosphate <=> 2-(alpha-Hydroxyethyl)thiamine diphosphate + CO2 (R00014, EC 1.2.4.1, 2.2.1.6). Catalysed by pyruvate dehydrogenase E1 component subunit alpha: pdhA (H4075_08015); pyruvate dehydrogenase E1 component subunit beta: H4075_10970; acetolactate synthase I/II/III large subunit: ilvB; acetolactate synthase I/III small subunit: ilvN.
(2) 2-(alpha-Hydroxyethyl)thiamine diphosphate + Enzyme N6-(lipoyl)lysine <=> [Dihydrolipoyllysine-residue acetyltransferase] S-acetyldihydrolipoyllysine + Thiamin diphosphate (R03270, EC 1.2.4.1). Catalysed by pyruvate dehydrogenase E1 component subunit alpha: pdhA; pyruvate dehydrogenase E1 component subunit beta: H4075_10970.
(3) [Dihydrolipoyllysine-residue acetyltransferase] S-acetyldihydrolipoyllysine => Acetyl-CoA + Enzyme N6-(dihydrolipoyl)lysine. Acetyl-CoA + Enzyme N6-(dihydrolipoyl)lysine <=> CoA + [Dihydrolipoyllysine-residue acetyltransferase] S-acetyldihydrolipoyllysine (R02569, EC 2.3.1.12). Catalysed by pyruvate dehydrogenase E2 component (dihydrolipoyllysine-residue acetyltransferase): H4075_17080.

The pathway described above: Metabolic pathways - Lacibacter sediminis
KEGG pathway lacs01100
